# Metabolic pathways - Paenibacillus stellifer (part 6 of 7)
KEGG pathway pste01100
Organism: Paenibacillus stellifer (Prokaryotes > Bacteria > Bacilli > Paenibacillus)
Derived from the reference map by orthology, which does not show that the pathway is active here.
Only part of this genome's gene assignments is listed here.

## Further reactions
* dUMP <=> dCMP. dCMP + H2O <=> dUMP + Ammonia (R01663, EC 3.5.4.12). Catalysed by dCMP deaminase: PSTEL_20140.
* dUTP <=> UTP. UTP + Formate <=> dUTP + CO2 + H2O (R11635, EC 1.1.98.6). Catalysed by ribonucleoside-triphosphate reductase (formate): PSTEL_02565.
* CTP <=> dCTP. CTP + Formate <=> dCTP + CO2 + H2O (R11636, EC 1.1.98.6). Catalysed by ribonucleoside-triphosphate reductase (formate): PSTEL_02565.
* L-Serine <=> Dehydroalanine. L-Serine <=> Dehydroalanine + H2O (R00590, EC 4.3.1.17). Catalysed by L-serine dehydratase: PSTEL_02505.
* L-Serine <=> 5,10-Methylenetetrahydromethanopterin. L-Serine + 5,6,7,8-Tetrahydromethanopterin <=> 5,10-Methylenetetrahydromethanopterin + Glycine + H2O (R09099, EC 2.1.2.1). Catalysed by glycine hydroxymethyltransferase: PSTEL_25260.
* Chitobiose <=> N-Acetyl-D-glucosamine. Chitobiose + H2O <=> 2 N-Acetyl-D-glucosamine (R00022, EC 3.2.1.52). Catalysed by hexosaminidase: PSTEL_19095, PSTEL_19190.
* Uroporphyrinogen I <=> Coproporphyrinogen I. Uroporphyrinogen I <=> Coproporphyrinogen I + 4 CO2 (R04972, EC 4.1.1.37). Catalysed by uroporphyrinogen decarboxylase: PSTEL_09150, PSTEL_10905.
* Heme <=> Heme O. Heme + H2O + trans,trans-Farnesyl diphosphate <=> Heme O + Diphosphate (R07411, EC 2.5.1.141). Catalysed by heme o synthase: PSTEL_22450.
* Heme O <=> Heme A. Heme O + H2O + 2 Acceptor <=> Heme A + 2 Reduced acceptor (R07412, EC 1.17.99.9). Catalysed by heme a synthase: PSTEL_22390.
* Hydroxyproline <=> L-1-Pyrroline-3-hydroxy-5-carboxylate. Hydroxyproline + NAD+ <=> L-1-Pyrroline-3-hydroxy-5-carboxylate + NADH + H+ (R03291, EC 1.5.1.2). Catalysed by pyrroline-5-carboxylate reductase: PSTEL_09160, PSTEL_17275.
* Hydroxyproline <=> L-1-Pyrroline-3-hydroxy-5-carboxylate. Hydroxyproline + NADP+ <=> L-1-Pyrroline-3-hydroxy-5-carboxylate + NADPH + H+ (R03293, EC 1.5.1.2). Catalysed by pyrroline-5-carboxylate reductase: PSTEL_09160, PSTEL_17275.
* alpha-D-Ribose 1-phosphate <=> D-Ribose 5-phosphate (R01057, EC 5.4.2.2, 5.4.2.7). Catalysed by phosphoglucomutase: PSTEL_25140; phosphopentomutase: PSTEL_17985.
* UMP <=> Uridine. UMP + H2O <=> Uridine + Orthophosphate (R00963, EC 3.1.3.5, 3.1.3.-). Catalysed by 5'-nucleotidase: PSTEL_09815; 2',3'-cyclic-nucleotide 2'-phosphodiesterase / 3'-nucleotidase / 5'-nucleotidase: PSTEL_08495; pyrimidine 5'-nucleotidase: PSTEL_07250.
* UMP <=> Uracil. UMP + Diphosphate <=> Uracil + 5-Phospho-alpha-D-ribose 1-diphosphate (R00966, EC 2.4.2.9). Catalysed by uracil phosphoribosyltransferase: PSTEL_25250; pyrimidine operon attenuation protein / uracil phosphoribosyltransferase: PSTEL_19345.
* UMP <=> Uridine. UTP + Uridine <=> UDP + UMP (R00967). Catalysed by uridine kinase: PSTEL_01670.
* UMP <=> Uridine. GTP + Uridine <=> GDP + UMP (R00968, EC 2.7.1.48). Catalysed by uridine kinase: PSTEL_01670.
* UMP <=> Uridine. ITP + Uridine <=> IDP + UMP (R00970). Catalysed by uridine kinase: PSTEL_01670.
* UMP <=> Uridine. dGTP + Uridine <=> dGDP + UMP (R01880). Catalysed by uridine kinase: PSTEL_01670.
* UMP <=> Uridine. dTTP + Uridine <=> dTDP + UMP (R02097). Catalysed by uridine kinase: PSTEL_01670.
* UMP <=> Uridine. dCTP + Uridine <=> dCDP + UMP (R02327). Catalysed by uridine kinase: PSTEL_01670.
* UMP <=> Uridine. dUTP + Uridine <=> dUDP + UMP (R02332). Catalysed by uridine kinase: PSTEL_01670.
* Riboflavin <=> FMN. FMN + H2O <=> Riboflavin + Orthophosphate (R00548, EC 3.1.3.102). Catalysed by FMN hydrolase / 5-amino-6-(5-phospho-D-ribitylamino)uracil phosphatase: PSTEL_13840.
* Thiamin diphosphate <=> Thiamin monophosphate. Thiamin diphosphate + H2O <=> Thiamin monophosphate + Orthophosphate (R00615, EC 3.6.1.-). Catalysed by ribosome biogenesis GTPase / thiamine phosphate phosphatase: PSTEL_12440, PSTEL_15840.
* Thiamin diphosphate <=> Thiamin triphosphate. Thiamin diphosphate + ADP <=> Thiamin triphosphate + AMP (R11319, EC 2.7.4.3). Catalysed by adenylate kinase: PSTEL_24030.
* Inositol 1-phosphate <=> myo-Inositol. Inositol 1-phosphate + H2O <=> myo-Inositol + Orthophosphate (R01185, EC 3.1.3.25). Catalysed by myo-inositol-1(or 4)-monophosphatase: PSTEL_03440.
* myo-Inositol <=> 2,4,6/3,5-Pentahydroxycyclohexanone. myo-Inositol + NAD+ <=> 2,4,6/3,5-Pentahydroxycyclohexanone + NADH + H+ (R01183, EC 1.1.1.18). Catalysed by myo-inositol 2-dehydrogenase / D-chiro-inositol 1-dehydrogenase: PSTEL_25590.
* Links Menaquinol and Menaquinone. 2 Menaquinol + Oxygen + n H+ <=> 2 Menaquinone + 2 H2O + n H+ (R09492, EC 7.1.1.5). Catalysed by cytochrome aa3-600 menaquinol oxidase subunit II: PSTEL_05605; cytochrome aa3-600 menaquinol oxidase subunit I: PSTEL_05600; cytochrome aa3-600 menaquinol oxidase subunit III: PSTEL_05595; cytochrome aa3-600 menaquinol oxidase subunit IV: PSTEL_05590.
* Menaquinone <=> Menaquinol. Menaquinone + H+ + NADH <=> Menaquinol + NAD+ (R02964, EC 1.6.5.2). Catalysed by NAD(P)H dehydrogenase (quinone): PSTEL_26190; NAD(P)H dehydrogenase (quinone): PSTEL_10255, PSTEL_26185.
* 2-Polyprenyl-6-methoxy-1,4-benzoquinone <=> 2-Polyprenyl-3-methyl-6-methoxy-1,4-benzoquinone. 2-Polyprenyl-6-methoxy-1,4-benzoquinone + S-Adenosyl-L-methionine <=> 2-Polyprenyl-3-methyl-6-methoxy-1,4-benzoquinone + S-Adenosyl-L-homocysteine (R08774). Catalysed by demethylmenaquinone methyltransferase / 2-methoxy-6-polyprenyl-1,4-benzoquinol methylase: PSTEL_17525.
* Links Ubiquinol and Ubiquinone. 2 Ubiquinol + Oxygen + 4 H+ <=> 2 Ubiquinone + 2 H2O + 4 H+ (R11325, EC 7.1.1.7). Catalysed by cytochrome bd ubiquinol oxidase subunit I: PSTEL_26700; cytochrome bd ubiquinol oxidase subunit II: PSTEL_26695.
* Carboxynorspermidine <=> Norspermidine. Carboxynorspermidine <=> Norspermidine + CO2 (R09082, EC 4.1.1.96). Catalysed by carboxynorspermidine decarboxylase: PSTEL_10585.
* meso-2,6-Diaminoheptanedioate <=> UDP-N-acetylmuramoyl-L-alanyl-gamma-D-glutamyl-meso-2,6-diaminopimelate. ATP + UDP-N-acetylmuramoyl-L-alanyl-D-glutamate + meso-2,6-Diaminoheptanedioate <=> ADP + Orthophosphate + UDP-N-acetylmuramoyl-L-alanyl-gamma-D-glutamyl-meso-2,6-diaminopimelate (R02788, EC 6.3.2.13). Catalysed by UDP-N-acetylmuramoyl-L-alanyl-D-glutamate--2,6-diaminopimelate ligase: PSTEL_19490.
* UDP-N-acetylmuramoyl-L-alanyl-gamma-D-glutamyl-meso-2,6-diaminopimelate <=> UDP-N-acetylmuramoyl-L-alanyl-D-glutamyl-6-carboxy-L-lysyl-D-alanyl-D-alanine. ATP + UDP-N-acetylmuramoyl-L-alanyl-gamma-D-glutamyl-meso-2,6-diaminopimelate + D-Alanyl-D-alanine <=> ADP + Orthophosphate + UDP-N-acetylmuramoyl-L-alanyl-D-glutamyl-6-carboxy-L-lysyl-D-alanyl-D-alanine (R04617, EC 6.3.2.10). Catalysed by UDP-N-acetylmuramoyl-tripeptide--D-alanyl-D-alanine ligase: PSTEL_19485.
* UDP-N-acetylmuramoyl-L-alanyl-D-glutamyl-6-carboxy-L-lysyl-D-alanyl-D-alanine <=> Undecaprenyl-diphospho-N-acetylmuramoyl-L-alanyl-D-glutamyl-meso-2,6-diaminopimeloyl-D-alanyl-D-alanine. UDP-N-acetylmuramoyl-L-alanyl-D-glutamyl-6-carboxy-L-lysyl-D-alanyl-D-alanine + di-trans,poly-cis-Undecaprenyl phosphate <=> UMP + Undecaprenyl-diphospho-N-acetylmuramoyl-L-alanyl-D-glutamyl-meso-2,6-diaminopimeloyl-D-alanyl-D-alanine (R05630, EC 2.7.8.13). Catalysed by phospho-N-acetylmuramoyl-pentapeptide-transferase: PSTEL_19480.
* Undecaprenyl-diphospho-N-acetylmuramoyl-L-alanyl-D-glutamyl-meso-2,6-diaminopimeloyl-D-alanyl-D-alanine <=> Undecaprenyl-diphospho-N-acetylmuramoyl-(N-acetylglucosamine)-L-alanyl-D-glutamyl-meso-2,6-diaminopimeloyl-D-alanyl-D-alanine. Undecaprenyl-diphospho-N-acetylmuramoyl-L-alanyl-D-glutamyl-meso-2,6-diaminopimeloyl-D-alanyl-D-alanine + UDP-N-acetyl-alpha-D-glucosamine <=> Undecaprenyl-diphospho-N-acetylmuramoyl-(N-acetylglucosamine)-L-alanyl-D-glutamyl-meso-2,6-diaminopimeloyl-D-alanyl-D-alanine + UDP (R05032, EC 2.4.1.227). Catalysed by UDP-N-acetylglucosamine--N-acetylmuramyl-(pentapeptide) pyrophosphoryl-undecaprenol N-acetylglucosamine transferase: PSTEL_13945, PSTEL_19465.
* Sucrose <=> D-Glucose + D-Fructose. Sucrose + H2O <=> D-Fructose + D-Glucose (R00801, EC 3.2.1.10, 3.2.1.20). Catalysed by oligo-1,6-glucosidase: PSTEL_20945; alpha-glucosidase: PSTEL_07700, PSTEL_20240, PSTEL_22810.
* D-Glucose <=> Sucrose. D-Glucose + Levan <=> Sucrose + Levan (R05140, EC 2.4.1.10). Catalysed by levansucrase: PSTEL_16705.
* Cellobiose <=> D-Glucose. Cellobiose + H2O <=> 2 D-Glucose (R00306, EC 3.2.1.21). Catalysed by beta-glucosidase: PSTEL_01525, PSTEL_04645, PSTEL_12925; beta-glucosidase: PSTEL_08780.
* Cellobiose <=> D-Glucose 1-phosphate. Cellobiose + Orthophosphate <=> D-Glucose 1-phosphate + D-Glucose (R00952, EC 2.4.1.20). Catalysed by cellobiose phosphorylase: PSTEL_11870, PSTEL_23510.
* Cellodextrin <=> Cellobiose. Cellodextrin + (n-2) H2O <=> (n-2) D-Glucose + Cellobiose (R02887, EC 3.2.1.21). Catalysed by beta-glucosidase: PSTEL_01525, PSTEL_04645, PSTEL_12925; beta-glucosidase: PSTEL_08780.
* beta-D-Glucoside <=> D-Glucose. beta-D-Glucoside + H2O <=> D-Glucose + ROH (R03527, EC 3.2.1.21). Catalysed by beta-glucosidase: PSTEL_01525, PSTEL_04645, PSTEL_12925; beta-glucosidase: PSTEL_08780.
* D-Glucuronolactone <=> D-Glucarate. D-Glucuronolactone + NAD+ + 2 H2O <=> D-Glucarate + NADH + H+ (R02957, EC 1.2.1.3). Catalysed by aldehyde dehydrogenase (NAD+): PSTEL_05215.
* L-Arabinose <=> L-Ribulose (R01761, EC 5.3.1.4). Catalysed by L-arabinose isomerase: PSTEL_26495.
* O-Succinyl-L-homoserine <=> 2-Oxobutanoate. O-Succinyl-L-homoserine + H2O <=> 2-Oxobutanoate + Succinate + Ammonia (R00999, EC 2.5.1.48). Catalysed by cystathionine gamma-synthase: PSTEL_09085.
* O-Succinyl-L-homoserine <=> L-Homocysteine. O-Succinyl-L-homoserine + Hydrogen sulfide <=> L-Homocysteine + Succinate (R01288, EC 2.5.1.48). Catalysed by cystathionine gamma-synthase: PSTEL_09085.
* Indole-3-acetaldehyde <=> Indole-3-acetate. Indole-3-acetaldehyde + NAD+ + H2O <=> Indole-3-acetate + NADH + H+ (R02678, EC 1.2.1.3). Catalysed by aldehyde dehydrogenase (NAD+): PSTEL_05215.
* (Indol-3-yl)acetamide <=> Indole-3-acetate. (Indol-3-yl)acetamide + H2O <=> Indole-3-acetate + Ammonia (R03096, EC 3.5.1.4). Catalysed by amidase: PSTEL_05445, PSTEL_07565.
* 3-Hydroxyanthranilate <=> Cinnavalininate. 2 3-Hydroxyanthranilate + 4 Oxygen <=> Cinnavalininate + 2 Superoxide + 2 Hydrogen peroxide + 2 H+ (R02670, EC 1.11.1.6). Catalysed by catalase: PSTEL_03735.
* Nicotinate D-ribonucleotide <=> Nicotinate. Nicotinate D-ribonucleotide + Diphosphate + ADP + Orthophosphate <=> Nicotinate + 5-Phospho-alpha-D-ribose 1-diphosphate + ATP + H2O + H+ (R01724, EC 6.3.4.21). Catalysed by nicotinate phosphoribosyltransferase: PSTEL_15975, PSTEL_16945.
* Nicotinate D-ribonucleotide <=> Deamino-NAD+. Deamino-NAD+ + H2O <=> AMP + Nicotinate D-ribonucleotide (R03004, EC 3.6.1.22). Catalysed by NAD+ diphosphatase: PSTEL_26210.
* Nicotinate D-ribonucleotide <=> Nicotinate D-ribonucleoside. Nicotinate D-ribonucleotide + H2O <=> Nicotinate D-ribonucleoside + Orthophosphate (R03346, EC 3.1.3.5). Catalysed by 5'-nucleotidase: PSTEL_09815; 2',3'-cyclic-nucleotide 2'-phosphodiesterase / 3'-nucleotidase / 5'-nucleotidase: PSTEL_08495.
* Nicotinate D-ribonucleoside <=> Nicotinate. Nicotinate D-ribonucleoside + Orthophosphate <=> Nicotinate + alpha-D-Ribose 1-phosphate + H+ (R02295, EC 2.4.2.1). Catalysed by purine-nucleoside phosphorylase: PSTEL_17975, PSTEL_17980; purine-nucleoside phosphorylase: PSTEL_18815.
* NAD+ <=> NADP+. ATP + NAD+ <=> ADP + NADP+ (R00104, EC 2.7.1.23). Catalysed by NAD+ kinase: ppnK (PSTEL_22520).
* NAD+ <=> Nicotinamide. NAD+ + Histone N6-acetyl-L-lysine + H2O <=> Nicotinamide + Histone-L-lysine + O-Acetyl-ADP-ribose + H+ (R10633, EC 2.3.1.286). Catalysed by NAD-dependent protein deacetylase/lipoamidase: PSTEL_04345, PSTEL_08800.
* NAD+ <=> Nicotinamide. NAD+ + Protein N6-acetyl-L-lysine + H2O <=> Nicotinamide + Protein lysine + O-Acetyl-ADP-ribose + H+ (R10634, EC 2.3.1.286). Catalysed by NAD-dependent protein deacetylase/lipoamidase: PSTEL_04345, PSTEL_08800.
* dGDP <=> dGTP. dGTP + Pyruvate <=> dGDP + Phosphoenolpyruvate (R01858, EC 2.7.1.40). Catalysed by pyruvate kinase: PSTEL_10015, PSTEL_17915.
* dGDP <=> dGMP. ATP + dGMP <=> ADP + dGDP (R02090, EC 2.7.4.8). Catalysed by guanylate kinase: PSTEL_12390.
* dCDP <=> dCMP. ATP + dCMP <=> ADP + dCDP (R01665, EC 2.7.4.25). Catalysed by CMP/dCMP kinase: PSTEL_17605.
* 4-Methyl-2-oxopentanoate <=> L-Leucine. L-Leucine + H2O + NAD+ <=> 4-Methyl-2-oxopentanoate + Ammonia + NADH + H+ (R01088, EC 1.4.1.9). Catalysed by leucine dehydrogenase: PSTEL_05685.
* Links Enzyme N6-(lipoyl)lysine + 4-Methyl-2-oxopentanoate and [Dihydrolipoyllysine-residue (2-methylpropanoyl)transferase] S-(3-methylbutanoyl)dihydrolipoyllysine. 4-Methyl-2-oxopentanoate + Enzyme N6-(lipoyl)lysine <=> [Dihydrolipoyllysine-residue (2-methylpropanoyl)transferase] S-(3-methylbutanoyl)dihydrolipoyllysine + CO2 (R01702, EC 1.2.4.4). Catalysed by 2-oxoisovalerate dehydrogenase E1 component subunit alpha: PSTEL_18060; 2-oxoisovalerate dehydrogenase E1 component subunit beta: PSTEL_18055.
* 1,4-beta-D-Mannan <=> D-Mannose. 1,4-beta-D-Mannan + (n-1) H2O <=> n D-Mannose (R01332, EC 3.2.1.78). Catalysed by mannan endo-1,4-beta-mannosidase: PSTEL_01805, PSTEL_05795, PSTEL_08405, PSTEL_20190, PSTEL_26290.
* L-Alanine <=> Pyruvate. L-Alanine + NAD+ + H2O <=> Pyruvate + Ammonia + NADH + H+ (R00396, EC 1.4.1.1). Catalysed by alanine dehydrogenase: PSTEL_01685, PSTEL_03580, PSTEL_06820.
* L-Alanine <=> D-Alanine (R00401, EC 5.1.1.1). Catalysed by alanine racemase: PSTEL_06505.
* 2,3-Dihydroxytoluene <=> 2-Hydroxy-6-keto-2,4-heptadienoate. 2,3-Dihydroxytoluene + Oxygen <=> 2-Hydroxy-6-keto-2,4-heptadienoate (R04089, EC 1.13.11.2). Catalysed by catechol 2,3-dioxygenase: PSTEL_11800.
* 4-Guanidinobutanamide <=> 4-Guanidinobutanoate. 4-Guanidinobutanamide + H2O <=> 4-Guanidinobutanoate + Ammonia (R03180, EC 3.5.1.4). Catalysed by amidase: PSTEL_05445, PSTEL_07565.
* Indole <=> L-Tryptophan. L-Serine + Indole <=> L-Tryptophan + H2O (R00674, EC 4.2.1.20). Catalysed by tryptophan synthase alpha chain: PSTEL_17445; tryptophan synthase beta chain: PSTEL_17450.
* Pyridoxal phosphate <=> Pyridoxamine phosphate. Pyridoxamine phosphate + H2O + Oxygen <=> Pyridoxal phosphate + Ammonia + Hydrogen peroxide (R00277, EC 1.4.3.5). Catalysed by pyridoxamine 5'-phosphate oxidase: PSTEL_10325.
* Pyridoxamine phosphate <=> Pyridoxamine. ATP + Pyridoxamine <=> ADP + Pyridoxamine phosphate (R02493, EC 2.7.1.35). Catalysed by pyridoxine kinase: PSTEL_13625.
* D-Gluconic acid <=> 6-Phospho-D-gluconate. ATP + D-Gluconic acid <=> ADP + 6-Phospho-D-gluconate (R01737, EC 2.7.1.12). Catalysed by gluconokinase: PSTEL_25335.
* 2-Dehydro-3-deoxy-D-gluconate <=> (4S)-4,6-Dihydroxy-2,5-dioxohexanoate. 2-Dehydro-3-deoxy-D-gluconate + NAD+ <=> (4S)-4,6-Dihydroxy-2,5-dioxohexanoate + NADH + H+ (R01542, EC 1.1.1.127). Catalysed by 2-dehydro-3-deoxy-D-gluconate 5-dehydrogenase: PSTEL_22630.
* O-Phospho-L-serine <=> L-Cysteine. O-Phospho-L-serine + Hydrogen sulfide <=> L-Cysteine + Orthophosphate (R07274, EC 2.5.1.47). Catalysed by cysteine synthase: PSTEL_00360, PSTEL_06650, PSTEL_06675, PSTEL_06865, PSTEL_11690.
* Thymine <=> Thymidine. Thymidine + Orthophosphate <=> Thymine + 2-Deoxy-D-ribose 1-phosphate (R01570, EC 2.4.2.2). Catalysed by pyrimidine-nucleoside phosphorylase: deoA; purine/pyrimidine-nucleoside phosphorylase: PSTEL_07025.
* Thymidine <=> dTMP. ATP + Thymidine <=> ADP + dTMP (R01567, EC 2.7.1.21). Catalysed by thymidine kinase: PSTEL_18095.
* Thymidine <=> dTMP. dTMP + H2O <=> Thymidine + Orthophosphate (R01569, EC 3.1.3.5, 3.1.3.-). Catalysed by 5'-nucleotidase: PSTEL_09815; 2',3'-cyclic-nucleotide 2'-phosphodiesterase / 3'-nucleotidase / 5'-nucleotidase: PSTEL_08495; pyrimidine 5'-nucleotidase: PSTEL_07250.
* Urea <=> Urea-1-carboxylate. ATP + Urea + HCO3- <=> ADP + Orthophosphate + Urea-1-carboxylate (R00774, EC 6.3.4.6). Catalysed by urea/guanidine carboxylase: PSTEL_01495.
* Urea-1-carboxylate <=> CO2. Urea-1-carboxylate + H2O <=> 2 CO2 + 2 Ammonia (R00005, EC 3.5.1.54). Catalysed by allophanate hydrolase: PSTEL_01500.
* (S)-Ureidoglycine <=> Glycine. (S)-Ureidoglycine + Glyoxylate <=> Glycine + Oxalureate (R10908, EC 2.6.1.112). Catalysed by (S)-ureidoglycine---glyoxylate transaminase: PSTEL_07645.
* Starch <=> Dextrin. Starch <=> Dextrin + Maltose (R02112, EC 3.2.1.1, 3.2.1.133). Catalysed by alpha-amylase: PSTEL_25770; cyclomaltodextrinase / maltogenic alpha-amylase / neopullulanase: PSTEL_08490, PSTEL_09390, PSTEL_14070, PSTEL_15450, PSTEL_20245.
* Starch <=> Cyclomaltodextrin (R11260, EC 2.4.1.19). Catalysed by cyclomaltodextrin glucanotransferase: PSTEL_21395.
* Cyclomaltodextrin <=> Maltodextrin. Cyclomaltodextrin + H2O <=> Maltodextrin (R03122, EC 3.2.1.54). Catalysed by cyclomaltodextrinase / maltogenic alpha-amylase / neopullulanase: PSTEL_08490, PSTEL_09390, PSTEL_14070, PSTEL_15450, PSTEL_20245.
* Maltodextrin <=> Maltose. Maltodextrin + H2O <=> Maltose (R11262, EC 3.2.1.1, 3.2.1.133). Catalysed by alpha-amylase: PSTEL_25770; cyclomaltodextrinase / maltogenic alpha-amylase / neopullulanase: PSTEL_08490, PSTEL_09390, PSTEL_14070, PSTEL_15450, PSTEL_20245.
* Maltose <=> D-Glucose. Maltose + H2O <=> 2 D-Glucose (R00028, EC 3.2.1.20). Catalysed by alpha-glucosidase: PSTEL_07700, PSTEL_20240, PSTEL_22810.
* Maltose <=> D-Glucose. Maltose + Orthophosphate <=> D-Glucose + beta-D-Glucose 1-phosphate (R01555, EC 2.4.1.8). Catalysed by maltose phosphorylase: PSTEL_09375.
* S-Adenosyl-L-homocysteine <=> S-Inosyl-L-homocysteine. S-Adenosyl-L-homocysteine + H2O <=> S-Inosyl-L-homocysteine + Ammonia (R00193, EC 3.5.4.28). Catalysed by 5-methylthioadenosine/S-adenosylhomocysteine deaminase: PSTEL_13770, PSTEL_17315, PSTEL_21340.
* 4a-Hydroxytetrahydrobiopterin <=> Dihydrobiopterin. 4a-Hydroxytetrahydrobiopterin <=> Dihydrobiopterin + H2O (R04734, EC 4.2.1.96). Catalysed by 4a-hydroxytetrahydrobiopterin dehydratase: PSTEL_00860.
* Tetrahydrobiopterin <=> 7,8-Dihydrobiopterin. Tetrahydrobiopterin + NADP+ <=> 7,8-Dihydrobiopterin + NADPH + H+ (R11765, EC 1.5.1.3). Catalysed by dihydrofolate reductase: PSTEL_15545.
* Naringenin <=> Naringenin 7-O-beta-D-glucoside. Naringenin 7-O-beta-D-glucoside + H2O <=> Naringenin + beta-D-Glucose (R13081, EC 3.2.1.21). Catalysed by beta-glucosidase: PSTEL_01525, PSTEL_04645, PSTEL_12925; beta-glucosidase: PSTEL_08780.
* (S)-4-Hydroxymandelonitrile <=> Dhurrin. Dhurrin + H2O <=> (S)-4-Hydroxymandelonitrile + beta-D-Glucose (R10035, EC 3.2.1.21). Catalysed by beta-glucosidase: PSTEL_01525, PSTEL_04645, PSTEL_12925; beta-glucosidase: PSTEL_08780.
* N-Acylsphingosine <=> Glucosylceramide. Glucosylceramide + H2O <=> D-Glucose + N-Acylsphingosine (R01498, EC 3.2.1.45). Catalysed by glucosylceramidase: PSTEL_23520.
* Reduced FMN <=> FMN. Reduced FMN + NADP+ <=> FMN + NADPH + H+ (R05706, EC 1.5.1.38, 1.5.1.39). Catalysed by FMN reductase: PSTEL_02545; FMN reductase (NADPH): PSTEL_02295; FMN reductase [NAD(P)H]: PSTEL_10490.
* Reduced FMN <=> Prenylated FMNH2. Dimethylallyl phosphate + Reduced FMN <=> Prenylated FMNH2 + Orthophosphate (R11225, EC 2.5.1.129). Catalysed by flavin prenyltransferase: PSTEL_17515, PSTEL_18765.
* S-(Hydroxymethyl)glutathione <=> S-Formylglutathione. S-(Hydroxymethyl)glutathione + NAD+ <=> S-Formylglutathione + NADH + H+ (R06983, EC 1.1.1.284). Catalysed by S-(hydroxymethyl)glutathione dehydrogenase / alcohol dehydrogenase: PSTEL_02600.
* Molybdoenzyme molybdenum cofactor <=> Cytidylyl molybdenum cofactor. Molybdoenzyme molybdenum cofactor + CTP <=> Cytidylyl molybdenum cofactor + Diphosphate (R11582, EC 2.7.7.76). Catalysed by molybdenum cofactor cytidylyltransferase: PSTEL_07580.
* Ureidoacrylate <=> Aminoacrylate. Ureidoacrylate + H2O <=> Aminoacrylate + Carbamate (R09980, EC 3.5.1.110). Catalysed by ureidoacrylate peracid hydrolase: PSTEL_19995.
* 5-Oxoproline <=> L-Glutamate. ATP + 5-Oxoproline + 2 H2O <=> ADP + Orthophosphate + L-Glutamate (R00251, EC 3.5.2.9). Catalysed by 5-oxoprolinase (ATP-hydrolysing) subunit A: PSTEL_11610.
* Propanoate <=> Propanoyl-CoA. ATP + Propanoate + CoA <=> AMP + Diphosphate + Propanoyl-CoA (R00925, EC 6.2.1.1). Catalysed by acetyl-CoA synthetase: PSTEL_05335.
* Propanoate <=> Propanoyl phosphate. ATP + Propanoate <=> ADP + Propanoyl phosphate (R01353, EC 2.7.2.1). Catalysed by acetate kinase: PSTEL_17290.
* D-Tagatose 6-phosphate <=> D-Tagatose 1,6-bisphosphate. D-Tagatose 6-phosphate + ATP <=> D-Tagatose 1,6-bisphosphate + ADP (R03236, EC 2.7.1.11). Catalysed by 6-phosphofructokinase 1: PSTEL_11010; 6-phosphofructokinase 2: PSTEL_10460.
* D-Tagatose 6-phosphate <=> D-Tagatose 1,6-bisphosphate. CTP + D-Tagatose 6-phosphate <=> CDP + D-Tagatose 1,6-bisphosphate (R03237, EC 2.7.1.11). Catalysed by 6-phosphofructokinase 1: PSTEL_11010; 6-phosphofructokinase 2: PSTEL_10460.
* D-Tagatose 6-phosphate <=> D-Tagatose 1,6-bisphosphate. UTP + D-Tagatose 6-phosphate <=> UDP + D-Tagatose 1,6-bisphosphate (R03238, EC 2.7.1.11). Catalysed by 6-phosphofructokinase 1: PSTEL_11010; 6-phosphofructokinase 2: PSTEL_10460.
* D-Tagatose 6-phosphate <=> D-Tagatose 1,6-bisphosphate. ITP + D-Tagatose 6-phosphate <=> IDP + D-Tagatose 1,6-bisphosphate (R03239, EC 2.7.1.11). Catalysed by 6-phosphofructokinase 1: PSTEL_11010; 6-phosphofructokinase 2: PSTEL_10460.
* myo-Inositol 4-phosphate <=> myo-Inositol. myo-Inositol 4-phosphate + H2O <=> myo-Inositol + Orthophosphate (R01186, EC 3.1.3.25). Catalysed by myo-inositol-1(or 4)-monophosphatase: PSTEL_03440.
* Glycerone <=> Glycerol. Glycerol + NAD+ <=> Glycerone + NADH + H+ (R01034, EC 1.1.1.6). Catalysed by glycerol dehydrogenase: gldA (PSTEL_24565).
* Agmatine <=> N-Carbamoylputrescine. Agmatine + H2O <=> N-Carbamoylputrescine + Ammonia (R01416, EC 3.5.3.12). Catalysed by agmatine deiminase: PSTEL_02075.
* N-Carbamoylputrescine <=> Putrescine. N-Carbamoylputrescine + H2O <=> Putrescine + CO2 + Ammonia (R01152, EC 3.5.1.53). Catalysed by N-carbamoylputrescine amidase: PSTEL_02080.
* 4-Aminobutyraldehyde <=> 4-Aminobutanoate. 4-Aminobutyraldehyde + NADP+ + H2O <=> 4-Aminobutanoate + NADPH + H+ (R01986, EC 1.2.1.3). Catalysed by aldehyde dehydrogenase (NAD+): PSTEL_05215.
* 4-Aminobutyraldehyde <=> 4-Aminobutanoate. 4-Aminobutyraldehyde + NAD+ + H2O <=> 4-Aminobutanoate + NADH + H+ (R02549, EC 1.2.1.3). Catalysed by aldehyde dehydrogenase (NAD+): PSTEL_05215.
* Carboxyspermidine <=> Spermidine. Carboxyspermidine <=> Spermidine + CO2 (R09081, EC 4.1.1.96). Catalysed by carboxynorspermidine decarboxylase: PSTEL_10585.
* Agmatine <=> N1-[(S)-3-amino-3-carboxypropyl]agmatine. N1-[(S)-3-amino-3-carboxypropyl]agmatine + NADP+ + H2O <=> Agmatine + L-Aspartate 4-semialdehyde + NADPH + H+ (R13291, EC 1.5.1.55). Catalysed by carboxyaminopropylagmatine dehydrogenase: PSTEL_10580.
* N1-[(S)-3-amino-3-carboxypropyl]agmatine <=> N1-(3-Aminopropyl)agmatine. N1-[(S)-3-amino-3-carboxypropyl]agmatine <=> N1-(3-Aminopropyl)agmatine + CO2 (R13284, EC 4.1.1.127). Catalysed by carboxyaminopropylagmatine decarboxylase: PSTEL_10585.
* 3,4-Dihydroxymandelaldehyde <=> 3,4-Dihydroxyphenylethyleneglycol. 3,4-Dihydroxyphenylethyleneglycol + NAD+ <=> 3,4-Dihydroxymandelaldehyde + NADH + H+ (R04880, EC 1.1.1.1). Catalysed by S-(hydroxymethyl)glutathione dehydrogenase / alcohol dehydrogenase: PSTEL_02600; acetaldehyde dehydrogenase / alcohol dehydrogenase: PSTEL_18425.
* Creatinine <=> Creatine. Creatinine + H2O <=> Creatine (R01884, EC 3.5.2.10). Catalysed by creatinine amidohydrolase: PSTEL_09285, PSTEL_18770.
* Creatinine <=> N-Methylhydantoin. Creatinine + H2O <=> N-Methylhydantoin + Ammonia (R02922, EC 3.5.4.21). Catalysed by cytosine/creatinine deaminase: PSTEL_09305, PSTEL_09315.
* 3'-Phosphoadenylyl sulfate <=> Adenylyl sulfate. 3'-Phosphoadenylyl sulfate + H2O <=> Adenylyl sulfate + Orthophosphate (R00508, EC 3.1.3.7). Catalysed by bifunctional oligoribonuclease and PAP phosphatase NrnA: PSTEL_16210.
* D-Galactose <=> D-Tagatose (R13545, EC 5.3.1.4). Catalysed by L-arabinose isomerase: PSTEL_26495.
* Arabinan <=> L-Arabinose. Arabinan + H2O <=> Arabinan + L-Arabinose (R01762, EC 3.2.1.55). Catalysed by alpha-L-arabinofuranosidase: PSTEL_08365, PSTEL_08545, PSTEL_18685.
* Lactose <=> alpha-D-Glucose + D-Galactose. Lactose + H2O <=> alpha-D-Glucose + D-Galactose (R01678, EC 3.2.1.23). Catalysed by beta-galactosidase: PSTEL_23565, PSTEL_23660.
* Raffinose <=> Sucrose. Raffinose + H2O <=> D-Galactose + Sucrose (R01103, EC 3.2.1.22). Catalysed by alpha-galactosidase: PSTEL_04700, PSTEL_08135, PSTEL_09880, PSTEL_15515.
* Melibiose <=> D-Glucose. Melibiose + H2O <=> D-Galactose + D-Glucose (R01101, EC 3.2.1.22). Catalysed by alpha-galactosidase: PSTEL_04700, PSTEL_08135, PSTEL_09880, PSTEL_15515.
* D-Gal alpha 1->6D-Gal alpha 1->6D-Glucose <=> D-Galactose. D-Gal alpha 1->6D-Gal alpha 1->6D-Glucose + H2O <=> D-Galactose + Melibiose (R05549, EC 3.2.1.22). Catalysed by alpha-galactosidase: PSTEL_04700, PSTEL_08135, PSTEL_09880, PSTEL_15515.
* Raffinose <=> Stachyose. Stachyose + H2O <=> Raffinose + D-Galactose (R03634, EC 3.2.1.22). Catalysed by alpha-galactosidase: PSTEL_04700, PSTEL_08135, PSTEL_09880, PSTEL_15515.
* sn-Glycerol 3-phosphate <=> Glycerone phosphate. sn-Glycerol 3-phosphate + NAD+ <=> Glycerone phosphate + NADH + H+ (R00842, EC 1.1.1.94). Catalysed by glycerol-3-phosphate dehydrogenase (NAD(P)+): gpsA (PSTEL_17575).
* sn-Glycerol 3-phosphate <=> Glycerone phosphate. sn-Glycerol 3-phosphate + NADP+ <=> Glycerone phosphate + NADPH + H+ (R00844, EC 1.1.1.94). Catalysed by glycerol-3-phosphate dehydrogenase (NAD(P)+): gpsA.
* sn-Glycerol 3-phosphate <=> Glycerol. ATP + Glycerol <=> ADP + sn-Glycerol 3-phosphate (R00847, EC 2.7.1.30). Catalysed by glycerol kinase: glpK (PSTEL_17690).
* sn-Glycerol 3-phosphate <=> 1-Acyl-sn-glycerol 3-phosphate. Acyl phosphate + sn-Glycerol 3-phosphate <=> 1-Acyl-sn-glycerol 3-phosphate + Orthophosphate (R12241, EC 2.3.1.275). Catalysed by acyl phosphate:glycerol-3-phosphate acyltransferase: PSTEL_17580.
* 1,2-Diacyl-sn-glycerol <=> Phosphatidate. ATP + 1,2-Diacyl-sn-glycerol <=> ADP + Phosphatidate (R02240, EC 2.7.1.107). Catalysed by diacylglycerol kinase (ATP): PSTEL_04100.
* 1,2-Diacyl-sn-glycerol <=> 3-D-Glucosyl-1,2-diacylglycerol. UDP-glucose + 1,2-Diacyl-sn-glycerol <=> UDP + 3-D-Glucosyl-1,2-diacylglycerol (R02689, EC 2.4.1.315). Catalysed by processive 1,2-diacylglycerol beta-glucosyltransferase: PSTEL_05960, PSTEL_07360, PSTEL_14900, PSTEL_19215.
* 3-D-Glucosyl-1,2-diacylglycerol <=> Diglucosyldiacylglycerol. 3-D-Glucosyl-1,2-diacylglycerol + UDP-glucose <=> Diglucosyldiacylglycerol + UDP (R04377, EC 2.4.1.315). Catalysed by processive 1,2-diacylglycerol beta-glucosyltransferase: PSTEL_05960, PSTEL_07360, PSTEL_14900, PSTEL_19215.
* N-Acetyl-D-glucosamine 6-phosphate <=> D-Glucosamine 6-phosphate. N-Acetyl-D-glucosamine 6-phosphate + H2O <=> D-Glucosamine 6-phosphate + Acetate (R02059, EC 3.5.1.25). Catalysed by N-acetylglucosamine-6-phosphate deacetylase: PSTEL_21150.
* N-Acetyl-D-glucosamine 6-phosphate <=> N-Acetylmuramic acid 6-phosphate. (R)-Lactate + N-Acetyl-D-glucosamine 6-phosphate <=> N-Acetylmuramic acid 6-phosphate + H2O (R08555, EC 4.2.1.126). Catalysed by N-acetylmuramic acid 6-phosphate etherase: murQ (PSTEL_06755).
* Lactosylceramide <=> Globotriaosylceramide. H2O + Globotriaosylceramide <=> D-Galactose + Lactosylceramide (R05961, EC 3.2.1.22). Catalysed by alpha-galactosidase: PSTEL_04700, PSTEL_08135, PSTEL_09880, PSTEL_15515.
* Globotriaosylceramide <=> Globoside. H2O + Globoside <=> N-Acetyl-D-galactosamine + Globotriaosylceramide (R05963, EC 3.2.1.52). Catalysed by hexosaminidase: PSTEL_19095, PSTEL_19190.
* GM3 <=> GM2. GM2 + H2O <=> GM3 + N-Acetyl-D-galactosamine (R06004, EC 3.2.1.52). Catalysed by hexosaminidase: PSTEL_19095, PSTEL_19190.
* 5-Dehydro-4-deoxy-D-glucuronate <=> (4S)-4,6-Dihydroxy-2,5-dioxohexanoate (R04383, EC 5.3.1.17). Catalysed by 4-deoxy-L-threo-5-hexosulose-uronate ketol-isomerase: PSTEL_22620.
* Ethanolamine <=> Acetaldehyde. Ethanolamine <=> Acetaldehyde + Ammonia (R00749, EC 4.3.1.7). Catalysed by ethanolamine ammonia-lyase large subunit: PSTEL_10300; ethanolamine ammonia-lyase small subunit: PSTEL_10305.
* CDP-diacylglycerol <=> Phosphatidylglycerophosphate. CDP-diacylglycerol + sn-Glycerol 3-phosphate <=> CMP + Phosphatidylglycerophosphate (R01801, EC 2.7.8.5). Catalysed by CDP-diacylglycerol---glycerol-3-phosphate 3-phosphatidyltransferase: PSTEL_16075.
* Phosphatidylglycerophosphate <=> Phosphatidylglycerol. Phosphatidylglycerophosphate + H2O <=> Phosphatidylglycerol + Orthophosphate (R02029, EC 3.1.3.27). Catalysed by phosphatidylglycerophosphatase: PSTEL_08295.
* CDP-diacylglycerol + Phosphatidylglycerol <=> Cardiolipin. Phosphatidylglycerol + CDP-diacylglycerol <=> Cardiolipin + CMP (R02030, EC 2.7.8.41). Catalysed by cardiolipin synthase (CMP-forming): PSTEL_16830.
* Cardiolipin <=> Phosphatidylglycerol. 2 Phosphatidylglycerol <=> Cardiolipin + Glycerol (R07390, EC 2.7.8.-). Catalysed by cardiolipin synthase A/B: PSTEL_06000, PSTEL_08585.
* D-Glucose 6-phosphate <=> D-Glucose. ATP + D-Glucose <=> ADP + D-Glucose 6-phosphate (R00299, EC 2.7.1.2). Catalysed by glucokinase: PSTEL_01200.
* D-Glucose 6-phosphate <=> D-Fructose 6-phosphate (R00771, EC 5.3.1.9). Catalysed by glucose-6-phosphate isomerase: PSTEL_07040.
